AAA041L13_SEED_model (celawson87/reverseEcology): Purine metabolism
Organism: an organism or community that the file does not name
51 reactions and 29 genes.
The model file names no subsystems; reactions are grouped by the subsystem or pathway that their identifiers have in BiGG, VMH, KEGG or MetaCyc, so a group may be only a fragment of its pathway.

1. ATP:GTP 3'-pyrophosphotransferase, EC 2.7.6.5
   ATP + GTP <-> AMP + Guanosine 5'-triphosphate,3'-diphosphate  (cytosol_0)
   Genes: kb|g.261700.CDS.470

2. Ribonucleotide reductase: ADP, EC 1.17.4.1
   trdrd + ADP -> trdox + H2O + dADP  (cytosol_0)
   Genes: kb|g.261700.CDS.1295

3. ATP:nucleoside-diphosphate phosphatransferase, EC 2.7.4.6
   ATP + dADP <-> dATP + ADP  (cytosol_0)
   Genes: kb|g.261700.CDS.35

4. 2'-Deoxyadenosine 5'-monophosphate phosphohydrolase, EC 3.1.3.5
   dAMP + H2O -> Deoxyadenosine + H+ + Phosphate  (cytosol_0)
   Genes: kb|g.261700.CDS.1007

5. Deoxyadenosine aminohydrolase, EC 3.5.4.4
   Deoxyadenosine + H+ + H2O -> NH3 + Deoxyinosine  (cytosol_0)
   Genes: kb|g.261700.CDS.194

6. Deoxyinosine:orthophosphate ribosyltransferase, EC 2.4.2.4
   H+ + Deoxyinosine + Phosphate <-> HYXN + deoxyribose-1-phosphate  (cytosol_0)
   Genes: kb|g.261700.CDS.186

7. IMP:pyrophosphate phosphoribosyltransferase, EC 2.4.2.8
   HYXN + PRPP -> IMP + PPi  (cytosol_0)
   Genes: kb|g.261700.CDS.1380

8. IMP 1,2-hydrolase (decyclizing), EC 3.5.4.10
   IMP + H2O <-> FAICAR  (cytosol_0)
   Genes: kb|g.261700.CDS.208 and kb|g.261700.CDS.208

9. 10-Formyltetrahydrofolate:5'-phosphoribosyl-5-amino-4-, EC 2.1.2.3
   10-Formyltetrahydrofolate + AICAR <-> Tetrahydrofolate + FAICAR  (cytosol_0)
   Genes: kb|g.261700.CDS.208 and kb|g.261700.CDS.208

10. 10-Formyltetrahydrofolate:5'-phosphoribosylglycinamide, EC 2.1.2.2
   10-Formyltetrahydrofolate + GAR <-> H+ + Tetrahydrofolate + N-Formyl-GAR  (cytosol_0)
   Genes: kb|g.261700.CDS.209

11. 5'-Phosphoribosylformylglycinamide:L-glutamine amido-ligase, EC 6.3.5.3
   ATP + H2O + L-Glutamine + N-Formyl-GAR -> H+ + 5'-Phosphoribosylformylglycinamidine + Phosphate + L-Glutamate + ADP  (cytosol_0)
   Genes: kb|g.261700.CDS.1087 and kb|g.261700.CDS.981 and kb|g.261700.CDS.982

12. 2-(Formamido)-N1-(5-phosphoribosyl)acetamidine cyclo-ligase, EC 6.3.3.1
   ATP + 5'-Phosphoribosylformylglycinamidine <-> H+ + Phosphate + ADP + AIR  (cytosol_0)
   Genes: kb|g.261700.CDS.978

13. IMP:NAD+ oxidoreductase, EC 1.1.1.205
   IMP + H2O + NAD <-> H+ + XMP + NADH  (cytosol_0)
   Genes: kb|g.261700.CDS.218 or kb|g.261700.CDS.1013 or kb|g.261700.CDS.217

14. Xanthosine-5'-phosphate:L-glutamine amido-ligase (AMP-forming), EC 6.3.5.2
   ATP + XMP + H2O + L-Glutamine -> H+ + AMP + GMP + PPi + L-Glutamate  (cytosol_0)
   Genes: kb|g.261700.CDS.216

15. ATP:(d)GMP phosphotransferase, EC 2.7.4.8
   ATP + GMP <-> ADP + GDP  (cytosol_0)
   Genes: kb|g.261700.CDS.444

16. Guanosine 5'-monophosphate phosphohydrolase, EC 3.1.3.5
   GMP + H2O -> H+ + Phosphate + Guanosine  (cytosol_0)
   Genes: kb|g.261700.CDS.1007

17. guanosine:orthophosphate ribosyltransferase, EC 2.4.2.15
   H+ + Phosphate + Guanosine <-> Ribose 1-phosphate + Guanine  (cytosol_0)
   Genes: kb|g.261700.CDS.186

18. Deoxyguanosine:orthophosphate ribosyltransferase, EC 2.4.2.4
   H+ + Phosphate + Deoxyguanosine <-> Guanine + deoxyribose-1-phosphate  (cytosol_0)
   Genes: kb|g.261700.CDS.186

19. GMP:pyrophosphate phosphoribosyltransferase, EC 2.4.2.7
   Guanine + PRPP -> GMP + PPi  (cytosol_0)
   Genes: kb|g.261700.CDS.1380

20. Guanosine ribohydrolase, EC 3.2.2.8
   H2O + Guanosine <-> Guanine + D-Ribose  (cytosol_0)
   Genes: kb|g.261700.CDS.191

21. Adenosine ribohydrolase, EC 3.2.2.8
   H2O + Adenosine <-> D-Ribose + Adenine  (cytosol_0)
   Genes: kb|g.261700.CDS.191

22. Inosine ribohydrolase, EC 3.2.2.8
   Inosine + H2O <-> HYXN + D-Ribose  (cytosol_0)
   Genes: kb|g.261700.CDS.191

23. Xanthosine ribohydrolase, EC 3.2.2.8
   H2O + Xanthosine <-> D-Ribose + XAN  (cytosol_0)
   Genes: kb|g.261700.CDS.191

24. Xanthosine:orthophosphate ribosyltransferase, EC 2.4.2.1
   H+ + Xanthosine + Phosphate <-> Ribose 1-phosphate + XAN  (cytosol_0)
   Genes: kb|g.261700.CDS.186

25. XMP:pyrophosphate phosphoribosyltransferase, EC 2.4.2.22
   XAN + PRPP -> XMP + PPi  (cytosol_0)
   Genes: kb|g.261700.CDS.1380

26. Xanthosine 5'-phosphate phosphohydrolase, EC 3.1.3.5
   H2O + XMP -> H+ + Xanthosine + Phosphate  (cytosol_0)
   Genes: kb|g.261700.CDS.1007

27. Adenosine:orthophosphate ribosyltransferase, EC 2.4.2.1
   H+ + Adenosine + Phosphate <-> Ribose 1-phosphate + Adenine  (cytosol_0)
   Genes: kb|g.261700.CDS.186

28. AMP:pyrophosphate phosphoribosyltransferase, EC 2.4.2.7
   Adenine + PRPP -> AMP + PPi  (cytosol_0)
   Genes: kb|g.261700.CDS.371

29. Deoxyadenosine:orthophosphate ribosyltransferase, EC 2.4.2.4
   Deoxyadenosine + H+ + Phosphate <-> Adenine + deoxyribose-1-phosphate  (cytosol_0)
   Genes: kb|g.261700.CDS.186

30. inosine:orthophosphate ribosyltransferase, EC 2.4.2.15
   Inosine + H+ + Phosphate <-> Ribose 1-phosphate + HYXN  (cytosol_0)
   Genes: kb|g.261700.CDS.186

31. IMP:L-aspartate ligase (GDP-forming), EC 6.3.4.4
   IMP + L-Aspartate + GTP -> 2 H+ + Phosphate + Adenylosuccinate + GDP  (cytosol_0)
   Genes: kb|g.261700.CDS.1091

32. N6-(1,2-Dicarboxyethyl)AMP AMP-lyase, EC 4.3.2.2
   Adenylosuccinate <-> AMP + Fumarate  (cytosol_0)
   Genes: kb|g.261700.CDS.1089

33. 1-(5'-Phosphoribosyl)-5-amino-4-(N-succinocarboxamide)-imidazole, EC 4.3.2.2
   SAICAR <-> AICAR + Fumarate  (cytosol_0)
   Genes: kb|g.261700.CDS.1089

34. Inosine 5'-monophosphate phosphohydrolase, EC 3.1.3.5
   IMP + H2O -> Inosine + H+ + Phosphate  (cytosol_0)
   Genes: kb|g.261700.CDS.1007

35. 1-(5-Phosphoribosyl)-5-amino-4-carboxyimidazole:L-aspartate ligase, EC 6.3.2.6
   5'-Phosphoribosyl-4-carboxy-5-aminoimidazole + ATP + L-Aspartate -> 2 H+ + Phosphate + ADP + SAICAR  (cytosol_0)
   Genes: kb|g.261700.CDS.1088

36. ATP:nucleoside-diphosphate phosphatransferase, EC 2.7.4.6
   ATP + IDP <-> ITP + ADP  (cytosol_0)
   Genes: kb|g.261700.CDS.35

37. 5-Phosphoribosylamine:pyrophosphate phosphoribosyltransferase, EC 2.4.2.14
   H2O + L-Glutamine + PRPP -> 5-Phosphoribosylamine + PPi + L-Glutamate  (cytosol_0)
   Genes: kb|g.261700.CDS.979

38. 5-Phospho-D-ribosylamine:glycine ligase (ADP-forming), EC 6.3.4.13
   ATP + 5-Phosphoribosylamine + Glycine -> H+ + GAR + Phosphate + ADP  (cytosol_0)
   Genes: kb|g.261700.CDS.1090

39. 1-(5-Phospho-D-ribosyl)-5-amino-4-imidazolecarboxylate carboxy-lyase, EC 4.1.1.21
   5'-Phosphoribosyl-4-carboxy-5-aminoimidazole + H+ -> CO2 + AIR  (cytosol_0)
   Genes: kb|g.261700.CDS.180 or kb|g.261700.CDS.179

40. Ribonucleotide reductase: GDP, EC 1.17.4.1
   trdrd + GDP -> trdox + H2O + dGDP  (cytosol_0)
   Genes: kb|g.261700.CDS.1295

41. ATP:(d)GMP phosphotransferase, EC 2.7.4.8
   dGMP + ATP <-> dGDP + ADP  (cytosol_0)
   Genes: kb|g.261700.CDS.444

42. ATP:nucleoside-diphosphate phosphatransferase, EC 2.7.4.6
   ATP + dGDP <-> dGTP + ADP  (cytosol_0)
   Genes: kb|g.261700.CDS.35

43. dGTP triphosphohydrolase, EC 3.1.5.1
   dGTP + H2O <-> H+ + Deoxyguanosine + Triphosphate  (cytosol_0)
   Genes: kb|g.261700.CDS.237

44. 2'-Deoxyguanosine 5'-monophosphate phosphohydrolase, EC 3.1.3.5
   dGMP + H2O -> H+ + Phosphate + Deoxyguanosine  (cytosol_0)
   Genes: kb|g.261700.CDS.1007

45. Adenosine 5'-monophosphate phosphohydrolase, EC 3.1.3.5
   AMP + H2O -> H+ + Adenosine + Phosphate  (cytosol_0)
   Genes: kb|g.261700.CDS.1007

46. ATP:adenosine 5'-phosphotransferase, EC 2.7.1.20
   ATP + Adenosine <-> AMP + ADP  (cytosol_0)
   Genes: kb|g.261700.CDS.925

47. Adenosine aminohydrolase, EC 3.5.4.4
   H+ + H2O + Adenosine -> Inosine + NH3  (cytosol_0)
   Genes: kb|g.261700.CDS.194

48. ATP:nucleoside-diphosphate phosphatransferase, EC 2.7.4.6
   ATP + GDP <-> GTP + ADP  (cytosol_0)
   Genes: kb|g.261700.CDS.35

49. ATP phosphohydrolase (protein-secreting), EC 3.6.3.50
   ATP + H2O -> H+ + Phosphate + ADP  (cytosol_0)
   Genes: unknown gene

50. rxn04457
   H+ + 5-Hydroxy-2-oxo-4-ureido-2,5-dihydro-1H-imidazole-5-carboxylate -> CO2 + (R)-Allantoin  (cytosol_0)
   Genes: unknown gene

51. rxn04456, EC 4.1.1.-
   H+ + 5-Hydroxy-2-oxo-4-ureido-2,5-dihydro-1H-imidazole-5-carboxylate -> Allantoin + CO2  (cytosol_0)
   Genes: unknown gene

Genes: kb|g.261700.CDS.978, kb|g.261700.CDS.186, kb|g.261700.CDS.194, kb|g.261700.CDS.208, kb|g.261700.CDS.1380, kb|g.261700.CDS.35, kb|g.261700.CDS.470, kb|g.261700.CDS.1295, kb|g.261700.CDS.925, kb|g.261700.CDS.1007, kb|g.261700.CDS.444, kb|g.261700.CDS.1089, kb|g.261700.CDS.1088, kb|g.261700.CDS.1087, kb|g.261700.CDS.981, kb|g.261700.CDS.982, kb|g.261700.CDS.191, kb|g.261700.CDS.216, kb|g.261700.CDS.979, kb|g.261700.CDS.218, kb|g.261700.CDS.1013, kb|g.261700.CDS.217, kb|g.261700.CDS.180, kb|g.261700.CDS.179, kb|g.261700.CDS.371, kb|g.261700.CDS.1091, kb|g.261700.CDS.209, kb|g.261700.CDS.237, kb|g.261700.CDS.1090